Cardiolipin Biosynthesis CL(20:4(5Z,8Z,11Z,14Z)/18:1(9Z)/22:5(7Z,10Z,13Z,16Z,19Z)/22:5(4Z,7Z,10Z,13Z,16Z)) (SMP0029671, PW030548)

Organism: Homo sapiens
Category: Metabolite Pathway / Metabolic

Summary:
Cardiolipin (CL) is an important component of the inner mitochondrial membrane where it constitutes about 20% of the total lipid composition. It is essential for the optimal function of numerous enzymes that are involved in mitochondrial energy metabolism. (Wikipedia) Cardiolipin biosynthesis occurs mainly in the mitochondria, but there also exists an alternative synthesis route for CDP-diacylglycerol that takes place in the endoplasmic reticulum. This second route may supplement this pathway. All membrane-localized enzymes are coloured dark green in the image. First, dihydroxyacetone phosphate (or glycerone phosphate) from glycolysis is used by the cytosolic enzyme glycerol-3-phosphate dehydrogenase [NAD(+)] to synthesize sn-glycerol 3-phosphate. Second, the mitochondrial outer membrane enzyme glycerol-3-phosphate acyltransferase esterifies an acyl-group to the sn-1 position of sn-glycerol 3-phosphate to form 1-acyl-sn-glycerol 3-phosphate (lysophosphatidic acid or LPA). Third, the enzyme 1-acyl-sn-glycerol-3-phosphate acyltransferase converts LPA into phosphatidic acid (PA or 1,2-diacyl-sn-glycerol 3-phosphate) by esterifying an acyl-group to the sn-2 position of the glycerol backbone. PA is then transferred to the inner mitochondrial membrane to continue cardiolipin synthesis. Fourth, magnesium-dependent phosphatidate cytidylyltransferase catalyzes the conversion of PA into CDP-diacylglycerol. Fifth, CDP-diacylglycerol--glycerol-3-phosphate 3-phosphatidyltransferase synthesizes phosphatidylglycerophosphate (PGP). Sixth, phosphatidylglycerophosphatase and protein-tyrosine phosphatase dephosphorylates PGP to form phosphatidylglycerol (PG). Last, cardiolipin synthase catalyzes the synthesis of cardiolipin by transferring a phosphatidyl group from a second CDP-diacylglycerol to PG. It requires a divalent metal cation cofactor.

Steps:
1. NADH + Dihydroxyacetone phosphate + Hydrogen Ion => NAD + Glycerol 3-phosphate; catalysed by Glycerol-3-phosphate dehydrogenase [NAD(+)], cytoplasmic (GPD1)
2. Arachidonyl-CoA + Glycerol 3-phosphate => Coenzyme A + LPA(20:4(5Z,8Z,11Z,14Z)/0:0); catalysed by Glycerol-3-phosphate acyltransferase 1, mitochondrial (GPAM)
3. LPA(20:4(5Z,8Z,11Z,14Z)/0:0) + Oleoyl-CoA => Coenzyme A + PA(20:4(5Z,8Z,11Z,14Z)/18:1(9Z)); catalysed by 1-acyl-sn-glycerol-3-phosphate acyltransferase epsilon (AGPAT5)
4. PA(20:4(5Z,8Z,11Z,14Z)/18:1(9Z)) + Cytidine triphosphate => CDP-DG(20:4(5Z,8Z,11Z,14Z)/18:1(9Z)) + Pyrophosphate; catalysed by Phosphatidate cytidylyltransferase 2 (CDS2); EC 2.7.7.41
5. CDP-DG(20:4(5Z,8Z,11Z,14Z)/18:1(9Z)) + Glycerol 3-phosphate => Cytidine monophosphate + PGP(20:4(5Z,8Z,11Z,14Z)/18:1(9Z)); catalysed by CDP-diacylglycerol--glycerol-3-phosphate 3-phosphatidyltransferase, mitochondrial (PGS1); EC 2.7.8.5
6. Water + PGP(20:4(5Z,8Z,11Z,14Z)/18:1(9Z)) => Phosphate + PG(20:4(5Z,8Z,11Z,14Z)/18:1(9Z)); catalysed by Phosphatidylglycerophosphatase and protein-tyrosine phosphatase 1 (PTPMT1)
7. CDP-DG(22:5(7Z,10Z,13Z,16Z,19Z)/22:5(4Z,7Z,10Z,13Z,16Z)) + PG(20:4(5Z,8Z,11Z,14Z)/18:1(9Z)) => Cytidine monophosphate + CL(20:4(5Z,8Z,11Z,14Z)/18:1(9Z)/22:5(7Z,10Z,13Z,16Z,19Z)/22:5(4Z,7Z,10Z,13Z,16Z)); catalysed by Cardiolipin synthase (CRLS1)

Linked pathways:
Glycolysis via Dihydroxyacetone phosphate

Proteins:
Phosphatidate cytidylyltransferase 2 (CDS2, O95674); Cardiolipin synthase (CRLS1, Q9UJA2); CDP-diacylglycerol--glycerol-3-phosphate 3-phosphatidyltransferase, mitochondrial (PGS1, Q32NB8); Glycerol-3-phosphate acyltransferase 1, mitochondrial (GPAM, Q9HCL2); Glycerol-3-phosphate dehydrogenase [NAD(+)], cytoplasmic (GPD1, P21695); Phosphatidylglycerophosphatase and protein-tyrosine phosphatase 1 (PTPMT1, Q8WUK0); 1-acyl-sn-glycerol-3-phosphate acyltransferase epsilon (AGPAT5, Q9NUQ2)

Metabolites:
Arachidonyl-CoA; CDP-DG(20:4(5Z,8Z,11Z,14Z)/18:1(9Z)); CDP-DG(22:5(7Z,10Z,13Z,16Z,19Z)/22:5(4Z,7Z,10Z,13Z,16Z)); CL(20:4(5Z,8Z,11Z,14Z)/18:1(9Z)/22:5(7Z,10Z,13Z,16Z,19Z)/22:5(4Z,7Z,10Z,13Z,16Z)); Coenzyme A; Cytidine monophosphate; Cytidine triphosphate; Dihydroxyacetone phosphate; Glycerol 3-phosphate; Hydrogen Ion; LPA(20:4(5Z,8Z,11Z,14Z)/0:0); NAD; NADH; Oleoyl-CoA; PA(20:4(5Z,8Z,11Z,14Z)/18:1(9Z)); PG(20:4(5Z,8Z,11Z,14Z)/18:1(9Z)); PGP(20:4(5Z,8Z,11Z,14Z)/18:1(9Z)); Phosphate; Pyrophosphate; Water

References:
PMID 16678169, PMID 21173190, PMID 22409430, PMID 18238778, PMID 16460752, PMID 24549054, PMID 7772607, PMID 14702039, PMID 17974005